A KEGG organism pathway
Organism: Bradyrhizobium japonicum USDA 6 (Prokaryotes > Bacteria > Alphaproteobacteria > Bradyrhizobium)
Derived from the reference map by orthology, which does not show that the pathway is active here.
Only part of this genome's gene assignments is listed here.

[Reaction sequence 1 (genes listed for only part of it)]
1. Acetyl-CoA <=> Acetoacetyl-CoA. 2 Acetyl-CoA <=> CoA + Acetoacetyl-CoA (R00238, EC 2.3.1.9). Catalysed by acetyl-CoA C-acetyltransferase: BJ6T_02450, BJ6T_15350, BJ6T_19080, BJ6T_35290, BJ6T_44530, BJ6T_58870, BJ6T_59120, BJ6T_68310, BJ6T_74100, BJ6T_84410, BJ6T_87120.
2. Acetoacetyl-CoA + Acetyl-CoA => (S)-3-Hydroxy-3-methylglutaryl-CoA. Reaction R01978.
3. (S)-3-Hydroxy-3-methylglutaryl-CoA => Acetoacetate + Acetyl-CoA. (S)-3-Hydroxy-3-methylglutaryl-CoA <=> Acetyl-CoA + Acetoacetate (R01360, EC 4.1.3.4). Catalysed by hydroxymethylglutaryl-CoA lyase: BJ6T_53650, BJ6T_71570.
4. Acetoacetate <=> (R)-3-Hydroxybutanoate. (R)-3-Hydroxybutanoate + NAD+ <=> Acetoacetate + NADH + H+ (R01361, EC 1.1.1.30). Catalysed by 3-hydroxybutyrate dehydrogenase: BJ6T_62620.
5. From the product of step 3: Acetoacetate => Acetone. Acetoacetate <=> Acetone + CO2 (R01366, EC 4.1.1.4). Catalysed by acetoacetate decarboxylase: BJ6T_58910, BJ6T_62570.

[Reaction sequence 2 (genes listed for only part of it)]
1. L-Glutamate => 4-Aminobutanoate. Reaction R00261.
2. 4-Aminobutanoate <=> Succinate semialdehyde. 4-Aminobutanoate + Pyruvate <=> Succinate semialdehyde + L-Alanine (R10178, EC 2.6.1.96). Catalysed by 4-aminobutyrate---pyruvate transaminase: BJ6T_56750, BJ6T_81330.
3. Succinate semialdehyde => Succinate. Succinate semialdehyde + NAD+ + H2O <=> Succinate + NADH + H+ (R00713, EC 1.2.1.16). Catalysed by succinate-semialdehyde dehydrogenase / glutarate-semialdehyde dehydrogenase: BJ6T_08130, BJ6T_41090, BJ6T_60920, BJ6T_64680. Alternatively: Succinate semialdehyde + NADP+ + H2O <=> Succinate + NADPH + H+ (R00714, EC 1.2.1.16, 1.2.1.79). Catalysed by succinate-semialdehyde dehydrogenase / glutarate-semialdehyde dehydrogenase: BJ6T_08130, BJ6T_41090, BJ6T_60920, BJ6T_64680.

[Further reactions]
* Acetoacetyl-CoA <=> Acetoacetate. Acetoacetyl-CoA + Acetate <=> Acetoacetate + Acetyl-CoA (R01359, EC 2.8.3.8). Catalysed by acetate CoA/acetoacetate CoA-transferase alpha subunit: BJ6T_51560; acetate CoA/acetoacetate CoA-transferase beta subunit: BJ6T_51550.
* Acetoacetate => Acetoacetyl-CoA. ATP + Acetoacetate + CoA <=> AMP + Diphosphate + Acetoacetyl-CoA (R01357, EC 6.2.1.16). Catalysed by acetoacetyl-CoA synthetase: BJ6T_50610.
* Succinate <=> Fumarate. Quinone + Succinate <=> Hydroquinone + Fumarate (R02164, EC 1.3.5.1). Catalysed by succinate dehydrogenase flavoprotein subunit: BJ6T_04840; succinate dehydrogenase iron-sulfur subunit: BJ6T_04850; succinate dehydrogenase cytochrome b subunit: BJ6T_04820; succinate dehydrogenase membrane anchor subunit: BJ6T_04830.
* (R)-Malate <=> Pyruvate. (R)-Malate + NAD+ <=> Pyruvate + CO2 + NADH + H+ (R00215, EC 1.1.1.83). Catalysed by tartrate dehydrogenase/decarboxylase / D-malate dehydrogenase: BJ6T_28580, BJ6T_68500.
* Pyruvate => (S)-2-Acetolactate. (S)-2-Acetolactate + CO2 <=> 2 Pyruvate (R00226, EC 2.2.1.6). Catalysed by acetolactate synthase I/III small subunit: BJ6T_29330.
* Pyruvate => Acetyl-CoA. 2 Reduced ferredoxin + Acetyl-CoA + CO2 + 2 H+ <=> 2 Oxidized ferredoxin + Pyruvate + CoA (R01196, EC 1.2.7.11). Catalysed by 2-oxoglutarate/2-oxoacid ferredoxin oxidoreductase subunit alpha: BJ6T_26770; 2-oxoglutarate/2-oxoacid ferredoxin oxidoreductase subunit beta: BJ6T_26760.
* Butanoyl-CoA <=> Butanoic acid. Butanoyl-CoA + Acetate <=> Butanoic acid + Acetyl-CoA (R01179, EC 2.8.3.8). Catalysed by acetate CoA/acetoacetate CoA-transferase alpha subunit: BJ6T_51560; acetate CoA/acetoacetate CoA-transferase beta subunit: BJ6T_51550.
* Crotonoyl-CoA <=> (S)-3-Hydroxybutanoyl-CoA. (S)-3-Hydroxybutanoyl-CoA <=> Crotonoyl-CoA + H2O (R03026, EC 4.2.1.150, 4.2.1.17). Catalysed by enoyl-CoA hydratase: BJ6T_67310; short-chain-enoyl-CoA hydratase: BJ6T_41510; 3-hydroxyacyl-CoA dehydrogenase / enoyl-CoA hydratase / 3-hydroxybutyryl-CoA epimerase: BJ6T_74090, BJ6T_87130.
* (S)-3-Hydroxybutanoyl-CoA <=> Acetoacetyl-CoA. (S)-3-Hydroxybutanoyl-CoA + NAD+ <=> Acetoacetyl-CoA + NADH + H+ (R01975, EC 1.1.1.35). Catalysed by 3-hydroxyacyl-CoA dehydrogenase / enoyl-CoA hydratase / 3-hydroxybutyryl-CoA epimerase: BJ6T_74090, BJ6T_87130.
* (S)-3-Hydroxybutanoyl-CoA <=> Acetoacetyl-CoA. (S)-3-Hydroxybutanoyl-CoA + NADP+ <=> Acetoacetyl-CoA + NADPH + H+ (R01976, EC 1.1.1.157). Catalysed by 3-hydroxybutyryl-CoA dehydrogenase: BJ6T_14820.
* (S)-3-Hydroxybutanoyl-CoA <=> (R)-3-Hydroxybutanoyl-CoA (R03276, EC 5.1.2.3). Catalysed by 3-hydroxyacyl-CoA dehydrogenase / enoyl-CoA hydratase / 3-hydroxybutyryl-CoA epimerase: BJ6T_74090, BJ6T_87130.
* (R)-3-Hydroxybutanoyl-CoA <=> Acetoacetyl-CoA. (R)-3-Hydroxybutanoyl-CoA + NADP+ <=> Acetoacetyl-CoA + NADPH + H+ (R01977, EC 1.1.1.36). Catalysed by acetoacetyl-CoA reductase: BJ6T_02440.
* Poly-beta-hydroxybutyrate <=> (R)-3-((R)-3-Hydroxybutanoyloxy)butanoate. Poly-beta-hydroxybutyrate + H2O <=> Poly[(R)-3-hydroxybutanoate]x + (R)-3-((R)-3-Hydroxybutanoyloxy)butanoate (R05118, EC 3.1.1.75). Catalysed by poly(3-hydroxybutyrate) depolymerase: BJ6T_27170.

Name of this pathway: Butanoate metabolism - Bradyrhizobium japonicum USDA 6
KEGG pathway bju00650
Class: Metabolism > Carbohydrate metabolism
